alpha-Linolenic acid metabolism - Serratia plymuthica 4Rx13
KEGG pathway srl00592
Organism: Serratia plymuthica 4Rx13 (Prokaryotes > Bacteria > Enterobacteria > Serratia)
Projected from a reference pathway through KEGG orthologs, so not all of it need apply to this organism.
Class: Metabolism > Lipid metabolism

Reactions:
* 3-Oxo-OPC8-CoA => OPC6-CoA. OPC6-CoA + Acetyl-CoA <=> CoA + 3-Oxo-OPC8-CoA (R07891, EC 2.3.1.16). Catalysed by acetyl-CoA acyltransferase: fadA (SOD_c02110), fadI (SOD_c32930).
* 3-Oxo-OPC6-CoA => OPC4-CoA. OPC4-CoA + Acetyl-CoA <=> CoA + 3-Oxo-OPC6-CoA (R07895, EC 2.3.1.16). Catalysed by acetyl-CoA acyltransferase: fadA, fadI.
* 3-Oxo-OPC4-CoA => (+)-7-Isojasmonic acid CoA. (+)-7-Isojasmonic acid CoA + Acetyl-CoA <=> CoA + 3-Oxo-OPC4-CoA (R07899, EC 2.3.1.16). Catalysed by acetyl-CoA acyltransferase: fadA, fadI.
* Phosphatidylcholine => (9Z,12Z,15Z)-Octadecatrienoic acid. Phosphatidylcholine + H2O <=> 1-Acyl-sn-glycero-3-phosphocholine + (9Z,12Z,15Z)-Octadecatrienoic acid (R07859, EC 3.1.1.4). Catalysed by phospholipase A1/A2: pldA (SOD_c01510).
* Phosphatidylcholine => (9Z,12Z,15Z)-Octadecatrienoic acid. Phosphatidylcholine + H2O <=> 2-Acyl-sn-glycero-3-phosphocholine + (9Z,12Z,15Z)-Octadecatrienoic acid (R07860, EC 3.1.1.32). Catalysed by phospholipase A1/A2: pldA.
